Cardiolipin Biosynthesis CL(18:2(9Z,12Z)/20:4(5Z,8Z,11Z,14Z)/20:2(11Z,14Z)/20:2(11Z,14Z)) (SMP0218225)

Organism: Homo sapiens
Category: Metabolite Pathway / Metabolic

Summary
Cardiolipin (CL) is an important component of the inner mitochondrial membrane where it constitutes about 20% of the total lipid composition. It is essential for the optimal function of numerous enzymes that are involved in mitochondrial energy metabolism (Wikipedia). Cardiolipin biosynthesis occurs mainly in the mitochondria, but there also exists an alternative synthesis route for CDP-diacylglycerol that takes place in the endoplasmic reticulum. This second route may supplement this pathway. All membrane-localized enzymes are coloured dark green in the image. First, dihydroxyacetone phosphate (or glycerone phosphate) from glycolysis is used by the cytosolic enzyme glycerol-3-phosphate dehydrogenase [NAD(+)] to synthesize sn-glycerol 3-phosphate. Second, the mitochondrial outer membrane enzyme glycerol-3-phosphate acyltransferase esterifies an acyl-group to the sn-1 position of sn-glycerol 3-phosphate to form 1-acyl-sn-glycerol 3-phosphate (lysophosphatidic acid or LPA). Third, the enzyme 1-acyl-sn-glycerol-3-phosphate acyltransferase converts LPA into phosphatidic acid (PA or 1,2-diacyl-sn-glycerol 3-phosphate) by esterifying an acyl-group to the sn-2 position of the glycerol backbone. PA is then transferred to the inner mitochondrial membrane to continue cardiolipin synthesis. Fourth, magnesium-dependent phosphatidate cytidylyltransferase catalyzes the conversion of PA into CDP-diacylglycerol. Fifth, CDP-diacylglycerol--glycerol-3-phosphate 3-phosphatidyltransferase synthesizes phosphatidylglycerophosphate (PGP). Sixth, phosphatidylglycerophosphatase and protein-tyrosine phosphatase dephosphorylates PGP to form phosphatidylglycerol (PG). Last, cardiolipin synthase catalyzes the synthesis of cardiolipin by transferring a phosphatidyl group from a second CDP-diacylglycerol to PG. It requires a divalent metal cation cofactor.

References
PMID 16678169, PMID 21173190, PMID 22409430, PMID 18238778, PMID 16460752, PMID 24549054, PMID 7772607, PMID 14702039, PMID 17974005